Model Exported from COBRA Toolbox (emilpaulitz/PCM): MetaCyc:TCA cycle II (plants and fungi)
Organism: an organism or community that the file does not name
3 reactions and 4 genes.

reaction | equation | compartment | EC | gene rule | PMID
R08549: 2-oxoglutarate:NAD+ 2-oxidoreductase (CoA-succinylating); | NAD+ + CoA + alpha-Ketoglutarate, 2-Oxoglutarate → NADH + CO2, carbon dioxide + H+, proton + Succinyl-CoA | chloroplast | 1.2.1.105 | lcl_JAAGAX010000016.1_prot_KAF2289103.1_2396 | -
R00351: acetyl-CoA:oxaloacetate C-acetyltransferase (thioester-hydrolysing) | H2O, water + [FA0705] CoA 2:0 [Acetyl coenzyme A] + Oxaloacetate → CoA + H+, proton + Citrate | chloroplast | 2.3.3.1, 2.3.3.3, 2.3.3.5, 2.3.3.16 | lcl_JAAGAX010000013.1_prot_KAF2293667.1_2477 | -
R01325: citrate hydro-lyase (cis-aconitate-forming) | Citrate ⇌ H2O, water + cis-Aconitate | chloroplast | 4.2.1.3 | lcl_JAAGAX010000006.1_prot_KAF2312456.1_358 or lcl_JAAGAX010000008.1_prot_KAF2306305.1_2359 | -

Genes: lcl_JAAGAX010000013.1_prot_KAF2293667.1_2477, lcl_JAAGAX010000006.1_prot_KAF2312456.1_358, lcl_JAAGAX010000008.1_prot_KAF2306305.1_2359, lcl_JAAGAX010000016.1_prot_KAF2289103.1_2396